Phenylalanine metabolism in Salmonella enterica subsp enterica serovar Montevideo str 42N
Subsystem of AGORA2 Salmonella enterica subsp enterica serovar Montevideo str 42N, a genome-scale metabolic model of Salmonella enterica subsp enterica serovar Montevideo str 42N, version 2.01. It holds 18 reactions and 30 genes.

1. L-Arogenate hydro-lyase (AROH), EC 4.2.1.51
   L-Arogenate + H+ => CO2 + H2O + L-phenylalanine  (cytosol)
   Genes: 763921.3.3188_14.peg

2. Phenylalanine Transaminase (PHETA1), EC 2.6.1.1, 2.6.1.42, 2.6.1.5, 2.6.1.57, 2.6.1.58, 2.6.1.9
   2-Oxoglutarate + L-phenylalanine <=> L-glutamate + keto-phenylpyruvate  (cytosol)
   Genes: 763921.3.1118_21.peg or 763921.3.1528_20.peg or 763921.3.1788_16.peg or 763921.3.1877_21.peg or 763921.3.3454_21.peg

3. L-arogenate aminotransferase (LAGAT)
   L-Arogenate + 2-Oxoglutarate <=> L-glutamate + Prephenate  (cytosol)
   Genes: WP_000581214.1 or SEEM42N_RS26130

4. L-arogenate:2-oxoglutarate aminotransferase (LARGNAT), EC 2.6.1.57
   L-Arogenate + Oxaloacetate <=> L-aspartate + Prephenate  (cytosol)
   Genes: 763921.3.1118_21.peg or 763921.3.1528_20.peg or 763921.3.1788_16.peg or 763921.3.1877_21.peg or 763921.3.3454_21.peg

5. prephenate dehydratase (PPNDH), EC 4.2.1.51
   H+ + Prephenate => CO2 + H2O + keto-phenylpyruvate  (cytosol)
   Genes: 763921.3.3188_14.peg or 763921.3.3798_10_13.peg

6. L-Phenylalanine Carboxy-Lyase (PHYCBOXL), EC 4.1.1.28, 4.1.1.53
   H+ + L-phenylalanine => CO2 + 2-phenylethanamine  (cytosol)
   Genes: WP_001005549.1 or SEEM42N_RS35095

7. Phenethylamine Oxidase (PEAMNO), EC 1.4.3.21, 1.4.3.4, 1.4.3.6
   H2O + O2 + 2-phenylethanamine => Hydrogen peroxide + Ammonium + phenylacetaldehyde  (cytosol)
   Genes: WP_001094307.1

8. L-Phenylalanine ammonia-lyase (PhAL)
   L-phenylalanine <=> trans-Cinnamate + Ammonium  (cytosol)
   Genes: SEEM42N_RS33540 or WP_001092486.1

9. 3-deoxy-D-arabino-heptulosonate 7-phosphate synthetase (DDPA), EC 4.1.2.15
   D-Erythrose 4-phosphate + H2O + Phosphoenolpyruvate => 2-Dehydro-3-deoxy-D-arabino-heptonate 7-phosphate + phosphate  (cytosol)
   Genes: (SEEM42N_RS42060 or SEEM42N_RS41120 or SEEM42N_RS33435) and unknown genes

10. 3-dehydroquinate synthase (DHQS), EC 4.2.3.4
   2-Dehydro-3-deoxy-D-arabino-heptonate 7-phosphate => 3-Dehydroquinate + phosphate  (cytosol)
   Genes: WP_000439821.1 or SEEM42N_RS44440

11. 3-dehydroquinate dehydratase, irreversible (DHQTi), EC 4.2.1.10
   3-Dehydroquinate => 3-Dehydroshikimate + H2O  (cytosol)
   Genes: SEEM42N_RS41135

12. shikimate dehydrogenase (SHK3Dr), EC 1.1.1.25
   3-Dehydroshikimate + H+ + NADPH <=> NADP+ + Shikimate  (cytosol)
   Genes: SEEM42N_RS32085 or WP_000166716.1 or SEEM42N_RS24335 or WP_000451203.1

13. shikimate kinase (SHKK), EC 2.7.1.71
   ATP + Shikimate => ADP + H+ + Shikimate 5-phosphate  (cytosol)
   Genes: 763921.3.239_3.peg or 763921.3.4302_1.peg

14. 3-phosphoshikimate 1-carboxyvinyltransferase (PSCVT), EC 2.5.1.19
   Phosphoenolpyruvate + Shikimate 5-phosphate <=> 5-O-(1-Carboxyvinyl)-3-phosphoshikimate + phosphate  (cytosol)
   Genes: 763921.3.1856_6.peg

15. chorismate synthase (CHORS), EC 4.2.3.5
   5-O-(1-Carboxyvinyl)-3-phosphoshikimate => chorismate + phosphate  (cytosol)
   Genes: 763921.3.94.peg

16. chorismate mutase (CHORM), EC 5.4.99.5
   chorismate => Prephenate  (cytosol)
   Genes: 763921.3.3796_10_23.peg or 763921.3.3798_10_13.peg

17. 2-hydroxy-6-ketonona-2,4-dienedioic acid hydrolase (HKNDDH), EC 3.7.1.-
   H2O + 2-Hydroxy-6-oxonona-2,4-diene-1,9-dioate => H+ + 2-Oxopent-4-enoate + Succinate  (cytosol)
   Genes: SEEM42N_RS31550

18. 2-hydroxy-6-ketononotrienedioate hydrolase (HKNTDH), EC 3.7.1.14
   H2O + 2-hydroxy-6-ketononatrienedioate => Fumarate + H+ + 2-Oxopent-4-enoate  (cytosol)
   Genes: SEEM42N_RS31550